NCI_H226 (SysBioChalmers/EnzymeConstrained_humanModels): Butanoate metabolism
Organism: Homo sapiens
7 reactions and 14 genes.

1. HMR_1436, EC 6.2.1.16
   acetoacetate + ATP + CoA -> acetoacetyl-CoA + AMP + PPi  (cytosol)
   Genes: AACS
   Evidence: PMID 4073493

2. HMR_1434, EC 2.3.1.9
   acetoacetyl-CoA + CoA <-> 2 acetyl-CoA  (cytosol)
   Genes: ACAT2
   Evidence: PMID 10064897, 10806397, 1121274, 11330060, 15733928, 1679347, 16927236, 17236799, 1735445, 1979337, 3194209, 6131897, 6378901, 7911016, 8241273

3. HMR_3163, EC 1.3.99.3
   butyryl-CoA + FAD -> crotonyl-CoA + FADH2  (mitochondria)
   Genes: ACAD10 or ACADM or ACADS or ACAD8 or ACAD9 or ACADSB or ACAD11
   Evidence: PMID 13295225, 3597357

4. HMR_7709, EC 4.2.1.55
   (R)-3-hydroxybutanoyl-CoA <-> crotonyl-CoA + H2O  (mitochondria)
   Genes: ECHDC2

5. HMR_4461, EC 1.1.1.30
   (R)-3-hydroxybutanoate + NAD+ <-> acetoacetate + H+ + NADH  (mitochondria)
   Genes: BDH2
   Evidence: PMID 1639787, 3355176, 3705199, 475768, 719045, 7686368, 8608144, 8679568

6. HMR_4604, EC 2.3.3.10
   acetoacetyl-CoA + acetyl-CoA + H2O -> CoA + H+ + HMG-CoA  (peroxisome)
   Genes: HMGCS1
   Evidence: PMID 11087424, 11108725, 1358203, 7893153

7. HMR_5351, EC 1.1.1.27
   2-hydroxybutyrate + NAD+ <-> 2-oxobutyrate + H+ + NADH  (cytosol)
   Genes: LDHB or UEVLD

Genes: ACAT2, AACS, ACAD10, ACADM, ACADS, ACAD8, ACAD9, ACADSB, ACAD11, BDH2, HMGCS1, LDHB, UEVLD, ECHDC2